One subsystem of AGORA2 Staphylococcus aureus subsp aureus CIG2018, a genome-scale metabolic model of Staphylococcus aureus subsp aureus CIG2018, version 2.01: 10 reactions and 5 genes.

1. DCMP Deaminase, EC 3.5.4.12
   dCMP + H2O + H+ <=> dUMP + Ammonium  (cytosol)
   Genes: DH52_RS13850
   Rhea 22927; KEGG R01663; MetaNetX MNXR97185

2. 5-Nucleotidase (dUMP), EC 3.1.3.5, 3.1.3.89
   dUMP + H2O => Deoxyuridine + phosphate  (cytosol)
   Genes: DH52_RS18835 or DH52_RS06650
   Rhea 29358; KEGG R02102; MetaNetX MNXR102028

3. 5-Nucleotidase (UMP), EC 3.1.3.5
   H2O + UMP => phosphate + Uridine  (cytosol)
   Genes: DH52_RS06650 or DH52_RS18835
   Rhea 29362; KEGG R00963; MetaNetX MNXR102032

4. Pyrimidine-Nucleoside Phosphorylase (Uracil), EC 2.4.2.2, 2.4.2.3
   phosphate + Uridine <=> alpha-D-Ribose 1-phosphate + uracil  (cytosol)
   Genes: DH52_RS17570
   Rhea 24391; KEGG R01876; MetaNetX MNXR103377

5. pyrimidine nucleoside phosphorylase cytosine, EC 2.4.2.2
   cytosine + alpha-D-Ribose 1-phosphate <=> Cytidine + phosphate  (cytosol)
   Genes: DH52_RS17570
   MetaNetX MNXR4547

6. Cytidine Deaminase, EC 3.5.4.5
   Cytidine + H2O + H+ => Ammonium + Uridine  (cytosol)
   Genes: DH52_RS13750
   Rhea 16072; KEGG R01878; MetaNetX MNXR97039

7. 5-Nucleotidase (dCMP), EC 3.1.3.5, 3.1.3.89
   dCMP + H2O => Deoxycytidine + phosphate  (cytosol)
   Genes: DH52_RS06650 or DH52_RS18835
   Rhea 29366; KEGG R01664; MetaNetX MNXR102033

8. Deoxycytidine Deaminase, EC 3.5.4.5
   Deoxycytidine + H2O + H+ => Deoxyuridine + Ammonium  (cytosol)
   Genes: DH52_RS13750
   Rhea 13436; KEGG R02485; MetaNetX MNXR97207

9. 5-Nucleotidase (CMP), EC 3.1.3.5, 3.1.3.91
   CMP + H2O => Cytidine + phosphate  (cytosol)
   Genes: DH52_RS18835 or DH52_RS06650
   Rhea 29370; KEGG R00511; MetaNetX MNXR102034

10. 5-Nucleotidase (dTMP), EC 3.1.3.35, 3.1.3.5, 3.1.3.89
   dTMP + H2O => phosphate + Thymidine  (cytosol)
   Genes: DH52_RS06650 or DH52_RS18835
   Rhea 11083; KEGG R01569; MetaNetX MNXR102035

Genes: DH52_RS13750, DH52_RS13850, DH52_RS18835, DH52_RS06650, DH52_RS17570

Subsystem: Pyrimidine catabolism